# Biosynthesis of cofactors - Vibrio tubiashii (part 1 of 2)
KEGG pathway vtu01240
Organism: Vibrio tubiashii (Prokaryotes > Bacteria > other Gammaproteobacteria > Vibrio)
The steps and any description are KEGG's general ones. This genome's genes are matched to them by orthology.
Only part of this genome's gene assignments is listed here.
Class: Pathway map

[Heme biosynthesis, plants and bacteria, glutamate => heme (module M00121, complete in this genome)]
1) L-Glutamate => L-Glutamyl-tRNA(Glu). tRNA(Glu) + L-Glutamate + ATP <=> L-Glutamyl-tRNA(Glu) + Diphosphate + AMP (R05578, EC 6.1.1.17). Catalysed by glutamyl-tRNA synthetase: IX91_11395.
2) L-Glutamyl-tRNA(Glu) => (S)-4-Amino-5-oxopentanoate. L-Glutamyl-tRNA(Glu) + NADPH + H+ <=> (S)-4-Amino-5-oxopentanoate + tRNA(Glu) + NADP+ (R04109, EC 1.2.1.70). Catalysed by glutamyl-tRNA reductase: hemA (IX91_11135).
3) (S)-4-Amino-5-oxopentanoate => 5-Aminolevulinate. 5-Aminolevulinate <=> (S)-4-Amino-5-oxopentanoate (R02272, EC 5.4.3.8). Catalysed by glutamate-1-semialdehyde 2,1-aminomutase: IX91_02505.
4) 5-Aminolevulinate => Porphobilinogen. 2 5-Aminolevulinate <=> Porphobilinogen + 2 H2O (R00036, EC 4.2.1.24). Catalysed by porphobilinogen synthase: IX91_15090.
5) Porphobilinogen => Hydroxymethylbilane. 4 Porphobilinogen + H2O <=> Hydroxymethylbilane + 4 Ammonia (R00084, EC 2.5.1.61). Catalysed by hydroxymethylbilane synthase: hemC (IX91_14725).
6) Hydroxymethylbilane => Uroporphyrinogen III. Hydroxymethylbilane <=> Uroporphyrinogen III + H2O (R03165, EC 4.2.1.75). Catalysed by uroporphyrinogen-III synthase: IX91_14730.
7) Uroporphyrinogen III => Coproporphyrinogen III. Uroporphyrinogen III <=> Coproporphyrinogen III + 4 CO2 (R03197, EC 4.1.1.37). Catalysed by uroporphyrinogen decarboxylase: hemE (IX91_13955).
8) Coproporphyrinogen III => Protoporphyrinogen IX. Coproporphyrinogen III + Oxygen <=> Protoporphyrinogen IX + 2 CO2 + 2 H2O (R03220, EC 1.3.3.3). Catalysed by coproporphyrinogen III oxidase: IX91_00220. Alternatively: Coproporphyrinogen III + 2 S-Adenosyl-L-methionine <=> Protoporphyrinogen IX + 2 CO2 + 2 L-Methionine + 2 5'-Deoxyadenosine (R06895, EC 1.3.98.3). Catalysed by oxygen-independent coproporphyrinogen III oxidase: IX91_15050.
9) Protoporphyrinogen IX => Protoporphyrin. Protoporphyrinogen IX + 3 Quinone <=> Protoporphyrin + 3 Hydroquinone (R09489, EC 1.3.5.3). Catalysed by menaquinone-dependent protoporphyrinogen oxidase: IX91_15310.
10) Protoporphyrin => Heme. Protoporphyrin + Fe2+ <=> Heme + 2 H+ (R00310, EC 4.98.1.1). Catalysed by protoporphyrin/coproporphyrin ferrochelatase: IX91_11435.

[Cobalamin biosynthesis, cobyrinate a,c-diamide => cobalamin (module M00122, complete in this genome)]
1) Cob(II)yrinate a,c diamide => Adenosyl cobyrinate a,c diamide. 2 ATP + 2 Cob(II)yrinate a,c diamide + [Reduced NADPH---hemoprotein reductase] <=> 2 Triphosphate + 2 Adenosyl cobyrinate a,c diamide + [Oxidized NADPH---hemoprotein reductase] (R12184, EC 2.5.1.17). Catalysed by cob(I)alamin adenosyltransferase: IX91_10800.
2) Adenosyl cobyrinate a,c diamide => Adenosyl cobyrinate hexaamide. Adenosyl cobyrinate a,c diamide + 4 L-Glutamine + 4 ATP + 4 H2O <=> Adenosyl cobyrinate hexaamide + 4 L-Glutamate + 4 Orthophosphate + 4 ADP (R05225, EC 6.3.5.10). Catalysed by adenosylcobyric acid synthase: IX91_19335.
3) Adenosyl cobyrinate hexaamide => Adenosyl cobinamide. ATP + Adenosyl cobyrinate hexaamide + (R)-1-Aminopropan-2-ol <=> ADP + Orthophosphate + Adenosyl cobinamide (R07302, EC 6.3.1.10). Catalysed by adenosylcobinamide-phosphate synthase: IX91_12670.
4) Adenosyl cobinamide => Adenosyl cobinamide phosphate. Adenosyl cobinamide + ATP <=> Adenosyl cobinamide phosphate + ADP (R05221, EC 2.7.1.156). Catalysed by adenosylcobinamide kinase / adenosylcobinamide-phosphate guanylyltransferase: IX91_06910. Alternatively: Adenosyl cobinamide + GTP <=> Adenosyl cobinamide phosphate + GDP (R06558, EC 2.7.1.156). Catalysed by adenosylcobinamide kinase / adenosylcobinamide-phosphate guanylyltransferase: IX91_06910.
- Alternative to steps 3-4: Adenosyl cobyrinate hexaamide => Adenosyl cobinamide phosphate. Adenosyl cobyrinate hexaamide + D-1-Aminopropan-2-ol O-phosphate + ATP <=> Adenosyl cobinamide phosphate + ADP + Orthophosphate (R06529, EC 6.3.1.10). Catalysed by adenosylcobinamide-phosphate synthase: IX91_12670.
5) Adenosyl cobinamide phosphate => Adenosine-GDP-cobinamide. Adenosyl cobinamide phosphate + GTP <=> Adenosine-GDP-cobinamide + Diphosphate (R05222, EC 2.7.7.62). Catalysed by adenosylcobinamide kinase / adenosylcobinamide-phosphate guanylyltransferase: IX91_06910.
6) New starting compound: Dimethylbenzimidazole => N1-(5-Phospho-alpha-D-ribosyl)-5,6-dimethylbenzimidazole. Nicotinate D-ribonucleotide + Dimethylbenzimidazole <=> Nicotinate + N1-(5-Phospho-alpha-D-ribosyl)-5,6-dimethylbenzimidazole + H+ (R04148, EC 2.4.2.21). Catalysed by nicotinate-nucleotide--dimethylbenzimidazole phosphoribosyltransferase: IX91_06900.
7) N1-(5-Phospho-alpha-D-ribosyl)-5,6-dimethylbenzimidazole => alpha-Ribazole. N1-(5-Phospho-alpha-D-ribosyl)-5,6-dimethylbenzimidazole + H2O <=> alpha-Ribazole + Orthophosphate (R04594, EC 3.1.3.73). Catalysed by alpha-ribazole phosphatase: IX91_06915.
8) Adenosine-GDP-cobinamide + alpha-Ribazole => Cobamide coenzyme. Cobamide coenzyme + GMP <=> Adenosine-GDP-cobinamide + alpha-Ribazole (R05223, EC 2.7.8.26). Catalysed by adenosylcobinamide-GDP ribazoletransferase: IX91_06905.

[Riboflavin biosynthesis, plants and bacteria, GTP => riboflavin/FMN/FAD (module M00125, complete in this genome)]
1) GTP => 2,5-Diamino-6-(5-phospho-D-ribosylamino)pyrimidin-4(3H)-one. GTP + 4 H2O <=> Formate + 2,5-Diamino-6-(5-phospho-D-ribosylamino)pyrimidin-4(3H)-one + 2 Orthophosphate (R00425, EC 3.5.4.25). Catalysed by GTP cyclohydrolase II: IX91_08790; 3,4-dihydroxy 2-butanone 4-phosphate synthase / GTP cyclohydrolase II: IX91_11970.
2) 2,5-Diamino-6-(5-phospho-D-ribosylamino)pyrimidin-4(3H)-one => 5-Amino-6-(5'-phosphoribosylamino)uracil. 2,5-Diamino-6-(5-phospho-D-ribosylamino)pyrimidin-4(3H)-one + H2O <=> 5-Amino-6-(5'-phosphoribosylamino)uracil + Ammonia (R03459, EC 3.5.4.26). Catalysed by diaminohydroxyphosphoribosylaminopyrimidine deaminase / 5-amino-6-(5-phosphoribosylamino)uracil reductase: ribD (IX91_11980).
3) 5-Amino-6-(5'-phosphoribosylamino)uracil => 5-Amino-6-(5'-phospho-D-ribitylamino)uracil. 5-Amino-6-(5'-phospho-D-ribitylamino)uracil + NADP+ <=> 5-Amino-6-(5'-phosphoribosylamino)uracil + NADPH + H+ (R03458, EC 1.1.1.193). Catalysed by diaminohydroxyphosphoribosylaminopyrimidine deaminase / 5-amino-6-(5-phosphoribosylamino)uracil reductase: ribD.
4) 5-Amino-6-(5'-phospho-D-ribitylamino)uracil => 5-Amino-6-(1-D-ribitylamino)uracil. 5-Amino-6-(5'-phospho-D-ribitylamino)uracil + H2O <=> 5-Amino-6-(1-D-ribitylamino)uracil + Orthophosphate (R07280, EC 3.1.3.104). Catalysed by FMN hydrolase / 5-amino-6-(5-phospho-D-ribitylamino)uracil phosphatase: IX91_14685.
5) New starting compound: D-Ribulose 5-phosphate => L-3,4-Dihydroxybutan-2-one 4-phosphate. D-Ribulose 5-phosphate <=> L-3,4-Dihydroxybutan-2-one 4-phosphate + Formate (R07281, EC 4.1.99.12). Catalysed by 3,4-dihydroxy 2-butanone 4-phosphate synthase: IX91_17035; 3,4-dihydroxy 2-butanone 4-phosphate synthase / GTP cyclohydrolase II: IX91_11970.
6) 5-Amino-6-(1-D-ribitylamino)uracil + L-3,4-Dihydroxybutan-2-one 4-phosphate => 6,7-Dimethyl-8-(D-ribityl)lumazine. 5-Amino-6-(1-D-ribitylamino)uracil + L-3,4-Dihydroxybutan-2-one 4-phosphate <=> 6,7-Dimethyl-8-(D-ribityl)lumazine + 2 H2O + Orthophosphate (R04457, EC 2.5.1.78). Catalysed by 6,7-dimethyl-8-ribityllumazine synthase: ribH (IX91_11965).
7) 6,7-Dimethyl-8-(D-ribityl)lumazine => Riboflavin. 2 6,7-Dimethyl-8-(D-ribityl)lumazine <=> Riboflavin + 5-Amino-6-(1-D-ribitylamino)uracil (R00066, EC 2.5.1.9). Catalysed by riboflavin synthase: IX91_07975, IX91_11975.
8) Riboflavin => FMN. ATP + Riboflavin <=> ADP + FMN (R00549, EC 2.7.1.26). Catalysed by riboflavin kinase / FMN adenylyltransferase: IX91_02710.
9) FMN => FAD. ATP + FMN <=> Diphosphate + FAD (R00161, EC 2.7.7.2). Catalysed by riboflavin kinase / FMN adenylyltransferase: IX91_02710.

[Menaquinone biosynthesis, chorismate (+ polyprenyl-PP) => menaquinol (module M00116, complete in this genome)]
1) Chorismate <=> Isochorismate (R01717, EC 5.4.4.2). Catalysed by menaquinone-specific isochorismate synthase: IX91_10015.
2) Isochorismate => 2-Succinyl-5-enolpyruvyl-6-hydroxy-3-cyclohexene-1-carboxylate. Isochorismate + 2-Oxoglutarate <=> 2-Succinyl-5-enolpyruvyl-6-hydroxy-3-cyclohexene-1-carboxylate + CO2 (R08165, EC 2.2.1.9). Catalysed by 2-succinyl-5-enolpyruvyl-6-hydroxy-3-cyclohexene-1-carboxylate synthase: IX91_10010.
3) 2-Succinyl-5-enolpyruvyl-6-hydroxy-3-cyclohexene-1-carboxylate => (1R,6R)-6-Hydroxy-2-succinylcyclohexa-2,4-diene-1-carboxylate. 2-Succinyl-5-enolpyruvyl-6-hydroxy-3-cyclohexene-1-carboxylate <=> (1R,6R)-6-Hydroxy-2-succinylcyclohexa-2,4-diene-1-carboxylate + Pyruvate (R08166, EC 4.2.99.20). Catalysed by 2-succinyl-6-hydroxy-2,4-cyclohexadiene-1-carboxylate synthase: IX91_10005.
4) (1R,6R)-6-Hydroxy-2-succinylcyclohexa-2,4-diene-1-carboxylate => 2-Succinylbenzoate. 2-Succinylbenzoate + H2O <=> (1R,6R)-6-Hydroxy-2-succinylcyclohexa-2,4-diene-1-carboxylate (R04031, EC 4.2.1.113). Catalysed by o-succinylbenzoate synthase: IX91_09995.
5) 2-Succinylbenzoate => 2-Succinylbenzoyl-CoA. ATP + 2-Succinylbenzoate + CoA <=> AMP + Diphosphate + 2-Succinylbenzoyl-CoA (R04030, EC 6.2.1.26). Catalysed by o-succinylbenzoate---CoA ligase: IX91_09990.
6) 2-Succinylbenzoyl-CoA => 1,4-Dihydroxy-2-naphthoyl-CoA. 2-Succinylbenzoyl-CoA <=> 1,4-Dihydroxy-2-naphthoyl-CoA + H2O (R07263, EC 4.1.3.36). Catalysed by naphthoate synthase: IX91_10000.
7) 1,4-Dihydroxy-2-naphthoyl-CoA => 1,4-Dihydroxy-2-naphthoate. 1,4-Dihydroxy-2-naphthoyl-CoA + H2O <=> 1,4-Dihydroxy-2-naphthoate + CoA (R07262, EC 3.1.2.28). Catalysed by 1,4-dihydroxy-2-naphthoyl-CoA hydrolase: IX91_19760.
8) 1,4-Dihydroxy-2-naphthoate + all-trans-Polyprenyl diphosphate => Demethylmenaquinol. all-trans-Polyprenyl diphosphate + 1,4-Dihydroxy-2-naphthoate <=> Demethylmenaquinol + Diphosphate + CO2 (R10757, EC 2.5.1.74). Catalysed by 1,4-dihydroxy-2-naphthoate polyprenyltransferase: IX91_14065.
9) Demethylmenaquinol => Menaquinol. Demethylmenaquinol + S-Adenosyl-L-methionine <=> Menaquinol + S-Adenosyl-L-homocysteine (R09736, EC 2.1.1.163). Catalysed by demethylmenaquinone methyltransferase / 2-methoxy-6-polyprenyl-1,4-benzoquinol methylase: ubiE (IX91_15125).

[Thiamine biosynthesis, prokaryotes, AIR (+ DXP/tyrosine) => TMP/TPP (module M00127, complete in this genome)]
1) Sulfur-carrier protein => Adenylyl-[sulfur-carrier protein]. Sulfur-carrier protein + ATP <=> Adenylyl-[sulfur-carrier protein] + Diphosphate (R07459, EC 2.7.7.73). Catalysed by sulfur carrier protein ThiS adenylyltransferase: IX91_15235.
2) Adenylyl-[sulfur-carrier protein] => Thiocarboxy-[sulfur-carrier protein]. [Enzyme]-S-sulfanylcysteine + Adenylyl-[sulfur-carrier protein] + Reduced acceptor <=> AMP + Thiocarboxy-[sulfur-carrier protein] + [Enzyme]-cysteine + Acceptor (R07461, EC 2.8.1.4). Catalysed by tRNA uracil 4-sulfurtransferase: IX91_04220.
3) New starting compound: L-Tyrosine => Iminoglycine. L-Tyrosine + S-Adenosyl-L-methionine + Reduced acceptor <=> Iminoglycine + 4-Cresol + 5'-Deoxyadenosine + L-Methionine + Acceptor (R10246, EC 4.1.99.19). Catalysed by 2-iminoacetate synthase: thiH (IX91_15220).
4) 1-Deoxy-D-xylulose 5-phosphate + Iminoglycine + Thiocarboxy-[sulfur-carrier protein] => 2-[(2R,5Z)-2-Carboxy-4-methylthiazol-5(2H)-ylidene]ethyl phosphate. 1-Deoxy-D-xylulose 5-phosphate + Iminoglycine + Thiocarboxy-[sulfur-carrier protein] <=> 2-[(2R,5Z)-2-Carboxy-4-methylthiazol-5(2H)-ylidene]ethyl phosphate + Sulfur-carrier protein + 2 H2O (R10247, EC 2.8.1.10). Catalysed by thiazole synthase: IX91_15225.
5) 2-[(2R,5Z)-2-Carboxy-4-methylthiazol-5(2H)-ylidene]ethyl phosphate => 2-(2-Carboxy-4-methylthiazol-5-yl)ethyl phosphate. Reaction R09977.
6) New starting compound: Aminoimidazole ribotide => 4-Amino-2-methyl-5-(phosphooxymethyl)pyrimidine. Aminoimidazole ribotide + S-Adenosyl-L-methionine <=> 4-Amino-2-methyl-5-(phosphooxymethyl)pyrimidine + 5'-Deoxyadenosine + L-Methionine + Formate + CO (R03472, EC 4.1.99.17). Catalysed by phosphomethylpyrimidine synthase: IX91_15245.
7) 4-Amino-2-methyl-5-(phosphooxymethyl)pyrimidine => 4-Amino-5-hydroxymethyl-2-methylpyrimidine diphosphate. ATP + 4-Amino-2-methyl-5-(phosphooxymethyl)pyrimidine <=> ADP + 4-Amino-5-hydroxymethyl-2-methylpyrimidine diphosphate (R04509, EC 2.7.4.7). Catalysed by hydroxymethylpyrimidine/phosphomethylpyrimidine kinase: IX91_23275.
8) 4-Amino-5-hydroxymethyl-2-methylpyrimidine diphosphate + 2-(2-Carboxy-4-methylthiazol-5-yl)ethyl phosphate => Thiamin monophosphate. 4-Amino-5-hydroxymethyl-2-methylpyrimidine diphosphate + 2-(2-Carboxy-4-methylthiazol-5-yl)ethyl phosphate <=> Thiamin monophosphate + Diphosphate + CO2 (R10712, EC 2.5.1.3). Catalysed by thiamine-phosphate pyrophosphorylase: thiE (IX91_15240).
9) Thiamin monophosphate => Thiamin diphosphate. ATP + Thiamin monophosphate <=> ADP + Thiamin diphosphate (R00617, EC 2.7.4.16). Catalysed by thiamine-monophosphate kinase: IX91_11955.

[Ubiquinone biosynthesis, prokaryotes, chorismate (+ polyprenyl-PP) => ubiquinol (module M00117, complete in this genome)]
1) Chorismate <=> 4-Hydroxybenzoate. 4-Hydroxybenzoate + Pyruvate <=> Chorismate (R01302, EC 4.1.3.40). Catalysed by chorismate lyase: IX91_14540.
2) 4-Hydroxybenzoate + all-trans-Polyprenyl diphosphate => 4-Hydroxy-3-polyprenylbenzoate. all-trans-Polyprenyl diphosphate + 4-Hydroxybenzoate <=> 4-Hydroxy-3-polyprenylbenzoate + Diphosphate (R05000, EC 2.5.1.39). Catalysed by 4-hydroxybenzoate polyprenyltransferase: ubiA (IX91_14535).
3) 4-Hydroxy-3-polyprenylbenzoate => 2-Polyprenylphenol. 2-Polyprenylphenol + CO2 <=> 4-Hydroxy-3-polyprenylbenzoate (R04985, EC 4.1.1.98). Catalysed by 4-hydroxy-3-polyprenylbenzoate decarboxylase: IX91_14825; flavin prenyltransferase: IX91_13550.
4) 2-Polyprenylphenol => 2-Polyprenyl-6-hydroxyphenol. 2-Polyprenylphenol + NADPH + H+ + Oxygen <=> 2-Polyprenyl-6-hydroxyphenol + NADP+ + H2O (R08768, EC 1.14.13.240). Catalysed by 2-polyprenylphenol 6-hydroxylase: IX91_12890.
5) 2-Polyprenyl-6-hydroxyphenol => 2-Polyprenyl-6-methoxyphenol. 2-Polyprenyl-6-hydroxyphenol + S-Adenosyl-L-methionine <=> 2-Polyprenyl-6-methoxyphenol + S-Adenosyl-L-homocysteine (R08769, EC 2.1.1.222). Catalysed by 2-polyprenyl-6-hydroxyphenyl methylase / 3-demethylubiquinone-9 3-methyltransferase: IX91_08375.
6) 2-Polyprenyl-6-methoxyphenol => 2-Methoxy-6-all-trans-polyprenyl-1,4-benzoquinol. Reaction R12658.
7) 2-Methoxy-6-all-trans-polyprenyl-1,4-benzoquinol => 5-Methoxy-2-methyl-3-(all-trans-polyprenyl)benzene-1,4-diol. S-Adenosyl-L-methionine + 2-Methoxy-6-all-trans-polyprenyl-1,4-benzoquinol <=> S-Adenosyl-L-homocysteine + 5-Methoxy-2-methyl-3-(all-trans-polyprenyl)benzene-1,4-diol (R09737, EC 2.1.1.201). Catalysed by demethylmenaquinone methyltransferase / 2-methoxy-6-polyprenyl-1,4-benzoquinol methylase: ubiE.
8) 5-Methoxy-2-methyl-3-(all-trans-polyprenyl)benzene-1,4-diol => 3-Demethylubiquinol. 5-Methoxy-2-methyl-3-(all-trans-polyprenyl)benzene-1,4-diol + Reduced acceptor + Oxygen <=> 3-Demethylubiquinol + Acceptor + H2O (R12067, EC 1.14.99.60). Catalysed by 3-demethoxyubiquinol 3-hydroxylase: ubiF (IX91_11570).
9) 3-Demethylubiquinol => Ubiquinol. S-Adenosyl-L-methionine + 3-Demethylubiquinol <=> S-Adenosyl-L-homocysteine + Ubiquinol (R12657, EC 2.1.1.64). Catalysed by 2-polyprenyl-6-hydroxyphenyl methylase / 3-demethylubiquinone-9 3-methyltransferase: IX91_08375.

[Pyridoxal phosphate biosynthesis, erythrose-4P => pyridoxal-P (module M00124, complete in this genome)]
1) D-Erythrose 4-phosphate <=> 4-Phospho-D-erythronate. D-Erythrose 4-phosphate + NAD+ + H2O <=> 4-Phospho-D-erythronate + NADH + H+ (R01825, EC 1.2.1.72). Catalysed by D-erythrose 4-phosphate dehydrogenase: gapA (IX91_01855).
2) 4-Phospho-D-erythronate <=> 2-Oxo-3-hydroxy-4-phosphobutanoate. 4-Phospho-D-erythronate + NAD+ <=> 2-Oxo-3-hydroxy-4-phosphobutanoate + NADH + H+ (R04210, EC 1.1.1.290). Catalysed by erythronate-4-phosphate dehydrogenase: IX91_04570.
3) 2-Oxo-3-hydroxy-4-phosphobutanoate <=> O-Phospho-4-hydroxy-L-threonine. O-Phospho-4-hydroxy-L-threonine + 2-Oxoglutarate <=> 2-Oxo-3-hydroxy-4-phosphobutanoate + L-Glutamate (R05085, EC 2.6.1.52). Catalysed by phosphoserine aminotransferase: IX91_09460.
4) O-Phospho-4-hydroxy-L-threonine => 2-Amino-3-oxo-4-phosphonooxybutyrate. O-Phospho-4-hydroxy-L-threonine + NAD+ <=> 2-Amino-3-oxo-4-phosphonooxybutyrate + NADH + H+ (R05681, EC 1.1.1.262). Catalysed by 4-hydroxythreonine-4-phosphate dehydrogenase: IX91_02010.
5) 2-Amino-3-oxo-4-phosphonooxybutyrate => 3-Amino-2-oxopropyl phosphate. 2-Amino-3-oxo-4-phosphonooxybutyrate <=> 3-Amino-2-oxopropyl phosphate + CO2 (R07406, EC 1.1.1.262). Catalysed by 4-hydroxythreonine-4-phosphate dehydrogenase: IX91_02010.
6) 3-Amino-2-oxopropyl phosphate => Pyridoxine phosphate. 3-Amino-2-oxopropyl phosphate + 1-Deoxy-D-xylulose 5-phosphate <=> Pyridoxine phosphate + Orthophosphate + 2 H2O (R05838, EC 2.6.99.2). Catalysed by pyridoxine 5-phosphate synthase: IX91_12810.
7) Pyridoxine phosphate => Pyridoxal phosphate. Pyridoxine phosphate + Oxygen <=> Hydrogen peroxide + Pyridoxal phosphate (R00278, EC 1.4.3.5). Catalysed by pyridoxamine 5'-phosphate oxidase: IX91_22045.

[Pyrimidine ribonucleotide biosynthesis, UMP => UDP/UTP,CDP/CTP (module M00052, complete in this genome)]
1) UMP <=> UDP. ATP + UMP <=> ADP + UDP (R00158, EC 2.7.4.22). Catalysed by uridylate kinase: IX91_11920.
2) UDP <=> UTP. ATP + UDP <=> ADP + UTP (R00156, EC 2.7.4.6). Catalysed by nucleoside-diphosphate kinase: IX91_02970.
3) UTP => CTP. ATP + UTP + Ammonia <=> ADP + Orthophosphate + CTP (R00571, EC 6.3.4.2). Catalysed by CTP synthase: pyrG (IX91_12780). Alternatively: ATP + UTP + L-Glutamine + H2O <=> ADP + Orthophosphate + CTP + L-Glutamate (R00573, EC 6.3.4.2). Catalysed by CTP synthase: pyrG.
4) CTP <=> CDP. ATP + CDP <=> ADP + CTP (R00570, EC 2.7.4.6). Catalysed by nucleoside-diphosphate kinase: IX91_02970.

[NAD biosynthesis, aspartate => quinolinate => NAD (module M00115, complete in this genome)]
1) L-Aspartate => Iminoaspartate. L-Aspartate + Oxygen <=> Iminoaspartate + Hydrogen peroxide (R00481, EC 1.4.3.16). Catalysed by L-aspartate oxidase: IX91_12860.
2) Iminoaspartate => Quinolinate. Quinolinate + 2 H2O + Orthophosphate <=> Iminoaspartate + Glycerone phosphate (R04292, EC 2.5.1.72). Catalysed by quinolinate synthase: IX91_05585.
3) Quinolinate => Nicotinate D-ribonucleotide. Nicotinate D-ribonucleotide + Diphosphate + CO2 <=> Quinolinate + 5-Phospho-alpha-D-ribose 1-diphosphate (R03348, EC 2.4.2.19). Catalysed by nicotinate-nucleotide pyrophosphorylase (carboxylating): IX91_02270.
4) Nicotinate D-ribonucleotide => Deamino-NAD+. ATP + Nicotinate D-ribonucleotide <=> Diphosphate + Deamino-NAD+ (R03005, EC 2.7.7.18). Catalysed by nicotinate-nucleotide adenylyltransferase: IX91_21385.
5) Deamino-NAD+ => NAD+. ATP + Deamino-NAD+ + Ammonia <=> AMP + Diphosphate + NAD+ (R00189, EC 6.3.1.5). Catalysed by NAD+ synthase: nadE (IX91_21390).

[Coenzyme A biosynthesis, pantothenate => CoA (module M00120, complete in this genome)]
1) Pantothenate => D-4'-Phosphopantothenate. ATP + Pantothenate <=> ADP + D-4'-Phosphopantothenate (R03018, EC 2.7.1.33). Catalysed by type I pantothenate kinase: IX91_14035.
2) D-4'-Phosphopantothenate => (R)-4'-Phosphopantothenoyl-L-cysteine. CTP + D-4'-Phosphopantothenate + L-Cysteine <=> CMP + Diphosphate + (R)-4'-Phosphopantothenoyl-L-cysteine (R04231, EC 6.3.2.5). Catalysed by phosphopantothenoylcysteine decarboxylase / phosphopantothenate---cysteine ligase: IX91_00550.
3) (R)-4'-Phosphopantothenoyl-L-cysteine => Pantetheine 4'-phosphate. (R)-4'-Phosphopantothenoyl-L-cysteine <=> Pantetheine 4'-phosphate + CO2 (R03269, EC 4.1.1.36). Catalysed by phosphopantothenoylcysteine decarboxylase / phosphopantothenate---cysteine ligase: IX91_00550.
4) Pantetheine 4'-phosphate => Dephospho-CoA. ATP + Pantetheine 4'-phosphate <=> Diphosphate + Dephospho-CoA (R03035, EC 2.7.7.3). Catalysed by pantetheine-phosphate adenylyltransferase: coaD (IX91_00585).
5) Dephospho-CoA => CoA. ATP + Dephospho-CoA <=> ADP + CoA (R00130, EC 2.7.1.24). Catalysed by dephospho-CoA kinase: coaE (IX91_02245).

[Biotin biosynthesis, pimeloyl-ACP/CoA => biotin (module M00123, complete in this genome)]
1) Pimeloyl-[acyl-carrier protein] => 8-Amino-7-oxononanoate. Pimeloyl-[acyl-carrier protein] + L-Alanine <=> 8-Amino-7-oxononanoate + Acyl-carrier protein + CO2 (R10124, EC 2.3.1.47). Catalysed by 8-amino-7-oxononanoate synthase: IX91_05835.
2) New starting compound: Pimeloyl-CoA => 8-Amino-7-oxononanoate. Pimeloyl-CoA + L-Alanine <=> 8-Amino-7-oxononanoate + CoA + CO2 (R03210, EC 2.3.1.47). Catalysed by 8-amino-7-oxononanoate synthase: IX91_05835.
3) 8-Amino-7-oxononanoate => 7,8-Diaminononanoate. S-Adenosyl-L-methionine + 8-Amino-7-oxononanoate <=> S-Adenosyl-4-methylthio-2-oxobutanoate + 7,8-Diaminononanoate (R03231, EC 2.6.1.62). Catalysed by adenosylmethionine---8-amino-7-oxononanoate aminotransferase: IX91_05825.
4) 7,8-Diaminononanoate => Dethiobiotin. ATP + 7,8-Diaminononanoate + CO2 <=> ADP + Orthophosphate + Dethiobiotin (R03182, EC 6.3.3.3). Catalysed by dethiobiotin synthetase: bioD (IX91_05845).
5) Dethiobiotin => Biotin. Dethiobiotin + Sulfur donor + 2 S-Adenosyl-L-methionine + 2 e- + 2 H+ <=> Biotin + 2 L-Methionine + 2 5'-Deoxyadenosine (R01078, EC 2.8.1.6). Catalysed by biotin synthase: IX91_05830.

[Molybdenum cofactor biosynthesis, GTP => molybdenum cofactor (module M00880, complete in this genome)]
1) GTP => (8S)-3',8-Cyclo-7,8-dihydroguanosine 5'-triphosphate. GTP + S-Adenosyl-L-methionine + Reduced acceptor <=> (8S)-3',8-Cyclo-7,8-dihydroguanosine 5'-triphosphate + 5'-Deoxyadenosine + L-Methionine + Acceptor (R09394, EC 4.1.99.22). Catalysed by GTP 3',8-cyclase: moaA (IX91_10890).
2) (8S)-3',8-Cyclo-7,8-dihydroguanosine 5'-triphosphate => Precursor Z. (8S)-3',8-Cyclo-7,8-dihydroguanosine 5'-triphosphate + H2O <=> Precursor Z + Diphosphate (R11372, EC 4.6.1.17). Catalysed by cyclic pyranopterin monophosphate synthase: moaC (IX91_10880).
3) Precursor Z => Molybdopterin. Precursor Z + 2 Thiocarboxy-[sulfur-carrier protein] <=> Molybdopterin + 2 Sulfur-carrier protein (R09395, EC 2.8.1.12). Catalysed by molybdopterin synthase catalytic subunit: IX91_10870.
4) Molybdopterin => Adenylated molybdopterin. ATP + Molybdopterin <=> Diphosphate + Adenylated molybdopterin (R09726, EC 2.7.7.75). Catalysed by molybdopterin adenylyltransferase: IX91_10885.
